Organism: Bos taurus
Category: Metabolite Pathway / Metabolic
Propagated by homology from SMP0019352

Description
A triglyceride (TG, triacylglycerol, TAG, or triacylglyceride) is an ester derived from glycerol and three fatty acids. Triglycerides are the main constituents of body fat in humans and other animals, as well as vegetable fat. They are also present in the blood to enable the bidirectional transference of adipose fat and blood glucose from the liver, and are a major component of human skin oils. (Wikipedia) De novo biosynthesis of triglycerides is also known as the phosphatidic acid pathway, and it is mainly associated with the liver and adipose tissue. All membrane-localized enzymes are coloured dark green in the image. First, dihydroxyacetone phosphate (or glycerone phosphate) from glycolysis is used by the cytosolic enzyme glycerol-3-phosphate dehydrogenase [NAD(+)] to synthesize sn-glycerol 3-phosphate. Second, the mitochondrial outer membrane enzyme glycerol-3-phosphate acyltransferase esterifies an acyl-group to the sn-1 position of sn-glycerol 3-phosphate to form 1-acyl-sn-glycerol 3-phosphate (lysophosphatidic acid or LPA). The next three steps are localized to the endoplasmic reticulum membrane. The enzyme 1-acyl-sn-glycerol-3-phosphate acyltransferase converts LPA into phosphatidic acid (1,2-diacyl-sn-glycerol 3-phosphate) by esterifying an acyl-group to the sn-2 position of the glycerol backbone. Next, magnesium-dependent phosphatidate phosphatase catalyzes the conversion of phosphatidic acid into diacylglycerol. Last, the enzyme diacylglycerol O-acyltransferase synthesizes triacylglycerol from diacylglycerol and a fatty acyl-CoA.

Reactions among these elements
1. Dihydroxyacetone phosphate + NADH => Glycerol 3-phosphate + NAD; enzyme: Glycerol-3-phosphate dehydrogenase [NAD(+)], cytoplasmic (GPD1)
2. Eicosanoyl-CoA + Glycerol 3-phosphate => Coenzyme A + LysoPA(20:0/0:0); enzyme: Glycerol-3-phosphate acyltransferase (GNPAT)
3. LysoPA(20:0/0:0) + α-Linolenoyl-CoA => Coenzyme A + PA(20:0/18:3(9Z,12Z,15Z)); enzyme: 1-Acyl-sn-glycerol-3-phosphate acyltransferase
4. PA(20:0/18:3(9Z,12Z,15Z)) + Water => DG(20:0/18:3(9Z,12Z,15Z)/0:0) + Phosphate; enzyme: Phosphatidate phosphatase
5. DG(20:0/18:3(9Z,12Z,15Z)/0:0) + γ-Linolenoyl-CoA => TG(20:0/18:3(9Z,12Z,15Z)/18:3(6Z,9Z,12Z)) + Coenzyme A; enzyme: Diacylglycerol O-acyltransferase

Proteins
Glycerol-3-phosphate dehydrogenase [NAD(+)], cytoplasmic (GPD1, Q5EA88)

Metabolites
Coenzyme A; DG(20:0/18:3(9Z,12Z,15Z)/0:0); Dihydroxyacetone phosphate; Eicosanoyl-CoA; Glycerol 3-phosphate; Hydrogen Ion; LysoPA(20:0/0:0); NAD; NADH; PA(20:0/18:3(9Z,12Z,15Z)); Phosphate; TG(20:0/18:3(9Z,12Z,15Z)/18:3(6Z,9Z,12Z)); Water; α-Linolenoyl-CoA; γ-Linolenoyl-CoA

References
PMID 16305752, PMID 16276094, PMID 11860120, PMID 19393038, PMID 11827942, PMID 12077321

Pathway: De Novo Triacylglycerol Biosynthesis TG(20:0/18:3(9Z,12Z,15Z)/18:3(6Z,9Z,12Z)) (SMP0152951)